Histidine metabolism in Methanocaldococcus infernus (strain DSM 11812 / JCM 15783 / ME)
Subsystem of Path2Models BMID000000141949, a genome-scale metabolic model of Methanocaldococcus infernus (strain DSM 11812 / JCM 15783 / ME). It holds 10 reactions and 18 genes.
The model assigns no subsystems; reactions are grouped by the KEGG pathway of their KEGG reaction, so a group may be only a fragment of its pathway. Arrows are two-way because the pipeline did not curate directions.

- ATP + 5-phosphoribosyl diphosphate <-> diphosphate(3-) + 1-(5-phospho-D-ribosyl)-ATP in the intracellular. 1-(5-phospho-D-ribosyl)-ATP:diphosphate phospho-alpha-D-ribosyl-transferase (EC 2.4.2.17), encoded by hisG or MetaCyc_GHL3_797_MONOMER.
- H(+) + diphosphate(3-) + 1-(5-phosphoribosyl)-5'-AMP <-> 1-(5-phospho-D-ribosyl)-ATP + H2O in the intracellular. Phosphoribosyl-ATP pyrophosphohydrolase (EC 3.6.1.31), encoded by hisE or MetaCyc_GHL3_607_MONOMER.
- 3-(imidazol-4-yl)-2-oxopropyl phosphate(2-) + L-glutamate <-> L-histidinol phosphate(1-) + 2-oxoglutarate in the intracellular. 5-Amino-2-oxopentanoate:2-oxoglutarate aminotransferase (EC 2.6.1.9), encoded by hisC or MetaCyc_GHL3_528_MONOMER.
- L-histidinol(1+) + phosphate <-> L-histidinol phosphate(1-) + H2O in the intracellular. L-Histidinol-phosphate phosphohydrolase (EC 3.1.3.15), encoded by MetaCyc_GHL3_1178_MONOMER.
- 3-(imidazol-4-yl)-2-oxopropyl phosphate(2-) + H2O <-> D-erythro-1-(imidazol-4-yl)glycerol 3-phosphate(2-) in the intracellular. D-erythro-1-(Imidazol-4-yl)glycerol 3-phosphate hydro-lyase (EC 4.2.1.19), encoded by hisB or MetaCyc_GHL3_1178_MONOMER.
- H(+) + D-erythro-1-(imidazol-4-yl)glycerol 3-phosphate(2-) + 5-amino-1-(5-phospho-D-ribosyl)imidazole-4-carboxamide(2-) + L-glutamate <-> 5-[(5-phospho-1-deoxy-D-ribulos-1-ylimino)methylamino]-1-(5-phospho-D-ribosyl)imidazole-4-carboxamide + L-glutamine zwitterion in the intracellular. R04558 (EC 2.4.2.-, 4.1.3.-), encoded by hisF or hisH or MetaCyc_GHL3_1296_MONOMER.
- 1-(5-phospho-D-ribosyl)-5-[(5-phospho-D-ribosylamino)methylideneamino]imidazole-4-carboxamide(4-) <-> 5-[(5-phospho-1-deoxy-D-ribulos-1-ylimino)methylamino]-1-(5-phospho-D-ribosyl)imidazole-4-carboxamide in the intracellular. N-(5'-Phospho-D-ribosylformimino)-5-amino-1- (5''-phospho-D-ribosyl)-4-imidazolecarboxamide ketol-isomerase (EC 5.3.1.16), encoded by METIN_RS00350 or hisA or MetaCyc_GHL3_755_MONOMER.
- 1-(5-phospho-D-ribosyl)-5-[(5-phospho-D-ribosylamino)methylideneamino]imidazole-4-carboxamide(4-) <-> 1-(5-phosphoribosyl)-5'-AMP + H2O in the intracellular. 1-(5-phospho-D-ribosyl)-AMP 1,6-hydrolase (EC 3.5.4.19), encoded by hisI or MetaCyc_GHL3_170_MONOMER.
- H2O + L-histidinal + NAD(+) <-> 2 H(+) + NADH(2-) + L-histidine zwitterion in the intracellular. L-histidinal:NAD+ oxidoreductase (EC 1.1.1.23), encoded by hisD or MetaCyc_GHL3_100_MONOMER.
- H(+) + NADH(2-) + L-histidinal <-> L-histidinol(1+) + NAD(+) in the intracellular. L-Histidinol:NAD+ oxidoreductase (EC 1.1.1.23), encoded by hisD or MetaCyc_GHL3_100_MONOMER.